One subsystem of AGORA2 Blautia nov ERR1022339, a genome-scale metabolic model of Blautia nov ERR1022339, version 2.01: 11 reactions and 9 genes.

reaction | equation | compartment | EC | gene rule | PMID
adenylsuccinate lyase | N6-(1,2-Dicarboxyethyl)-AMP <-> AMP + Fumarate | cytosol | 4.3.2.2 | ERR1022339.contigs.RAST.CDS.1419 | -
adenylosuccinate lyase | (S)-2-[5-Amino-1-(5-phospho-D-ribosyl)imidazole-4-carboxamido]succinate <-> 5-Amino-1-(5-Phospho-D-ribosyl)imidazole-4-carboxamide + Fumarate | cytosol | 4.3.2.2 | ERR1022339.contigs.RAST.CDS.1419 | -
Phosphoribosylaminoimidazolecarboxamide Formyltransferase | 10-Formyltetrahydrofolate + 5-Amino-1-(5-Phospho-D-ribosyl)imidazole-4-carboxamide <-> 5-Formamido-1-(5-phospho-D-ribosyl)imidazole-4-carboxamide + 5,6,7,8-Tetrahydrofolate | cytosol | 2.1.2.3 | ERR1022339.contigs.RAST.CDS.847 and ERR1022339.contigs.RAST.CDS.847 | -
IMP Cyclohydrolase | H2O + IMP <-> 5-Formamido-1-(5-phospho-D-ribosyl)imidazole-4-carboxamide | cytosol | 2.1.2.3, 3.5.4.10 | ERR1022339.contigs.RAST.CDS.847 and ERR1022339.contigs.RAST.CDS.847 | -
Glutamine Phosphoribosyldiphosphate Amidotransferase | L-glutamine + H2O + 5-Phospho-alpha-D-ribose 1-diphosphate -> L-glutamate + Diphosphate + 5-Phospho-beta-D-ribosylamine | cytosol | 2.4.2.14 | ERR1022339.contigs.RAST.CDS.3597 | -
phosphoribosylglycinamide synthetase | ATP + Glycine + 5-Phospho-beta-D-ribosylamine -> ADP + N1-(5-Phospho-D-ribosyl)glycinamide + H+ + phosphate | cytosol | 6.3.4.13 | ERR1022339.contigs.RAST.CDS.1811 | -
phosphoribosylglycinamide formyltransferase, irreversible | 10-Formyltetrahydrofolate + N1-(5-Phospho-D-ribosyl)glycinamide -> N2-Formyl-N1-(5-phospho-D-ribosyl)glycinamide + H+ + 5,6,7,8-Tetrahydrofolate | cytosol | 2.1.2.2 | ERR1022339.contigs.RAST.CDS.1812 | -
Phosphoribosylformylglycinamidine Synthase | ATP + N2-Formyl-N1-(5-phospho-D-ribosyl)glycinamide + L-glutamine + H2O -> ADP + 2-(Formamido)-N1-(5-phospho-D-ribosyl)acetamidine + L-glutamate + H+ + phosphate | cytosol | 6.3.5.3 | ERR1022339.contigs.RAST.CDS.1387 and unknown gene and ERR1022339.contigs.RAST.CDS.1387 | -
phosphoribosylaminoimidazole synthase | ATP + 2-(Formamido)-N1-(5-phospho-D-ribosyl)acetamidine -> ADP + 5-amino-1-(5-phospho-D-ribosyl)imidazole + 2 H+ + phosphate | cytosol | 6.3.3.1 | ERR1022339.contigs.RAST.CDS.1813 | -
Phosphoribosylaminoimidazole carboxylase | 5-amino-1-(5-phospho-D-ribosyl)imidazole + ATP + Bicarbonate -> 5-amino-1-(5-phospho-D-ribosyl)imidazole-4-carboxylate + ADP + H+ + phosphate | cytosol | 4.1.1.21 | ERR1022339.contigs.RAST.CDS.1814 and unknown gene | -
phosphoribosylaminoimidazolesuccinocarboxamide synthase | 5-amino-1-(5-phospho-D-ribosyl)imidazole-4-carboxylate + L-aspartate + ATP -> (S)-2-[5-Amino-1-(5-phospho-D-ribosyl)imidazole-4-carboxamido]succinate + ADP + H+ + phosphate | cytosol | 6.3.2.6 | ERR1022339.contigs.RAST.CDS.514 | -

Subsystem: Purine synthesis